AGORA 1.03 Alistipes shahii WAL 8301: Purine synthesis
Organism: Alistipes shahii WAL 8301
12 reactions and 12 genes.

reaction | equation | compartment | EC | gene rule | PMID
ADSL1r: adenylsuccinate lyase | N6-(1,2-Dicarboxyethyl)-AMP <=> AMP + Fumarate | cytosol | 4.3.2.2 | 717959.3.peg.892 | -
ADSL2r: adenylosuccinate lyase | (S)-2-[5-Amino-1-(5-phospho-D-ribosyl)imidazole-4-carboxamido]succinate <=> 5-Amino-1-(5-Phospho-D-ribosyl)imidazole-4-carboxamide + Fumarate | cytosol | 4.3.2.2 | 717959.3.peg.892 | -
AICART: Phosphoribosylaminoimidazolecarboxamide Formyltransferase | 10-Formyltetrahydrofolate + 5-Amino-1-(5-Phospho-D-ribosyl)imidazole-4-carboxamide <=> 5-Formamido-1-(5-phospho-D-ribosyl)imidazole-4-carboxamide + 5,6,7,8-Tetrahydrofolate | cytosol | 2.1.2.3 | 717959.3.peg.1587 | -
IMPC: IMP Cyclohydrolase | H2O + IMP <=> 5-Formamido-1-(5-phospho-D-ribosyl)imidazole-4-carboxamide | cytosol | 2.1.2.3, 3.5.4.10 | 717959.3.peg.1587 | -
GLUPRT: Glutamine Phosphoribosyldiphosphate Amidotransferase | L-glutamine + H2O + 5-Phospho-alpha-D-ribose 1-diphosphate => L-glutamate(1-) + Diphosphate + 5-Phospho-beta-D-ribosylamine | cytosol | 2.4.2.14 | 717959.3.peg.1590 | -
PRAGS: phosphoribosylglycinamide synthetase | ATP + Glycine + 5-Phospho-beta-D-ribosylamine => ADP + N1-(5-Phospho-D-ribosyl)glycinamide + H+ + phosphate | cytosol | - | 717959.3.peg.1585 | -
GARFTi: phosphoribosylglycinamide formyltransferase, irreversible | 10-Formyltetrahydrofolate + N1-(5-Phospho-D-ribosyl)glycinamide => N2-Formyl-N1-(5-phospho-D-ribosyl)glycinamide + H+ + 5,6,7,8-Tetrahydrofolate | cytosol | - | 717959.3.peg.1588 or 717959.3.peg.2014 | -
PRFGS: Phosphoribosylformylglycinamidine Synthase | ATP + N2-Formyl-N1-(5-phospho-D-ribosyl)glycinamide + L-glutamine + H2O => ADP + 2-(Formamido)-N1-(5-phospho-D-ribosyl)acetamidine + L-glutamate(1-) + H+ + phosphate | cytosol | 6.3.5.3 | 717959.3.peg.1593 | -
PRAIS: phosphoribosylaminoimidazole synthase | ATP + 2-(Formamido)-N1-(5-phospho-D-ribosyl)acetamidine => ADP + 5-amino-1-(5-phospho-D-ribosyl)imidazole + 2 H+ + phosphate | cytosol | 6.3.3.1 | 717959.3.peg.1589 | -
AIRC4: Phosphoribosylaminoimidazole carboxylase | 5-amino-1-(5-phospho-D-ribosyl)imidazole + ATP + Bicarbonate => 5-amino-1-(5-phospho-D-ribosyl)imidazole-4-carboxylate + ADP + H+ + phosphate | cytosol | - | 717959.3.peg.1594 or 717959.3.peg.1595 | -
PRASCSi: phosphoribosylaminoimidazolesuccinocarboxamide synthase | 5-amino-1-(5-phospho-D-ribosyl)imidazole-4-carboxylate + L-aspartate(1-) + ATP => (S)-2-[5-Amino-1-(5-phospho-D-ribosyl)imidazole-4-carboxamido]succinate + ADP + H+ + phosphate | cytosol | 6.3.2.6 | 717959.3.peg.1591 | -
GART: GAR transformylase-T | ATP + Formate + N1-(5-Phospho-D-ribosyl)glycinamide => ADP + N2-Formyl-N1-(5-phospho-D-ribosyl)glycinamide + H+ + phosphate | cytosol | 2.1.2, 2.1.2.- | g.3099.peg.1299 | -

Genes: 717959.3.peg.892, 717959.3.peg.1587, 717959.3.peg.1594, 717959.3.peg.1595, 717959.3.peg.1588, 717959.3.peg.2014, g.3099.peg.1299, 717959.3.peg.1590, 717959.3.peg.1585, 717959.3.peg.1589, 717959.3.peg.1591, 717959.3.peg.1593